EMBL GEMs Lactobacillus kunkeei MP2: Glycolysis / Gluconeogenesis
Organism: Lactobacillus kunkeei MP2
14 reactions and 17 genes.
The model file names no subsystems; reactions are grouped by the subsystem or pathway that their identifiers have in BiGG, VMH, KEGG or MetaCyc, so a group may be only a fragment of its pathway.

1. Alcohol dehydrogenase (ethanol, NADP), EC 1.1.1.1, 1.1.1.184, 1.1.1.2
   Ethanol + Nicotinamide adenine dinucleotide phosphate <=> Acetaldehyde + H+ + Nicotinamide adenine dinucleotide phosphate - reduced  (cytosol)
   Genes: WP_034530735.1

2. Enolase, EC 4.2.1.11
   D-Glycerate 2-phosphate <=> H2O + Phosphoenolpyruvate  (cytosol)
   Genes: eno

3. Pyruvate kinase, EC 2.7.1.40
   ADP + H+ + Phosphoenolpyruvate => ATP + Pyruvate  (cytosol)
   Genes: WP_034530785.1

4. L-lactate dehydrogenase, EC 1.1.1.27
   L-Lactate + Nicotinamide adenine dinucleotide <=> H+ + Nicotinamide adenine dinucleotide - reduced + Pyruvate  (cytosol)
   Genes: WP_034531234.1 or WP_034532480.1

5. Phosphoglycerate mutase, EC 5.4.2.12
   D-Glycerate 2-phosphate <=> 3-Phospho-D-glycerate  (cytosol)
   Genes: WP_034531458.1 or WP_034531773.1 or WP_034531884.1 or WP_034532292.1 or K2W83_RS01355

6. Phosphoglycerate kinase, EC 2.7.2.3
   3-Phospho-D-glycerate + ATP <=> 3-Phospho-D-glyceroyl phosphate + ADP  (cytosol)
   Genes: K2W83_RS02085

7. Glyceraldehyde-3-phosphate dehydrogenase, EC 1.2.1.59
   Glyceraldehyde 3-phosphate + Nicotinamide adenine dinucleotide + Phosphate <=> 3-Phospho-D-glyceroyl phosphate + H+ + Nicotinamide adenine dinucleotide - reduced  (cytosol)
   Genes: WP_034531952.1

8. Triose-phosphate isomerase, EC 5.3.1.1
   Dihydroxyacetone phosphate <=> Glyceraldehyde 3-phosphate  (cytosol)
   Genes: WP_034531955.1

9. Glucose-6-phosphate phosphatase, EC 3.1.3.9
   D-Glucose 6-phosphate + H2O => D-Glucose + Phosphate  (cytosol)
   Genes: WP_080719838.1

10. Hexokinase (D-glucose:ATP), EC 2.7.1.2
   ATP + D-Glucose => ADP + D-Glucose 6-phosphate + H+  (cytosol)
   Genes: WP_034530854.1

11. Glucose-6-phosphate isomerase, EC 5.3.1.9
   D-Glucose 6-phosphate <=> D-Fructose 6-phosphate  (cytosol)
   Genes: WP_034530879.1

12. Glycogen phosphorylase
   Glycogen + Phosphate => D-Glucose 1-phosphate  (cytosol)

13. Glucose-1-phosphate adenylyltransferase, EC 2.7.7.27
   ATP + D-Glucose 1-phosphate + H+ => ADPglucose + Diphosphate  (cytosol)
   Genes: galU

14. Glycogen synthase (ADPGlc), EC 2.4.1.21
   ADPglucose => ADP + Glycogen + H+  (cytosol)

Genes: WP_034530735.1, eno, WP_080719838.1, WP_034531952.1, galU, WP_034530854.1, WP_034531234.1, WP_034532480.1, WP_034530879.1, K2W83_RS02085, WP_034531458.1, WP_034531773.1, WP_034531884.1, WP_034532292.1, K2W83_RS01355, WP_034530785.1, WP_034531955.1